Proline Synthesis in Kineococcus radiotolerans SRS30216 = ATCC BAA-149
Subsystem of Kineococcus_radiotolerans_SRS30216_SEED_model (yw595/SEED), a genome-scale metabolic model of Kineococcus radiotolerans SRS30216 = ATCC BAA-149. It holds 4 reactions and 3 genes.

1. ATP:L-glutamate 5-phosphotransferase (rxn00179), EC 2.7.2.11
   ATP + L-Glutamate + H+ <=> ADP + L-Glutamyl 5-phosphate  (cytosol)
   Genes: peg.4575

2. L-Glutamate-5-semialdehyde:NADP+ 5-oxidoreductase (phosphorylationg) (rxn02373), EC 1.2.1.41
   NADPH + L-Glutamyl 5-phosphate => NADP + Phosphate + L-Glutamate5-semialdehyde  (cytosol)
   Genes: peg.4573

3. L-Proline:NAD+ 5-oxidoreductase (rxn00929), EC 1.5.1.2
   NAD + L-Proline <=> NADH + H+ + 1-Pyrroline-5-carboxylate  (cytosol)
   Genes: peg.3996

4. L-Proline:NADP+ 5-oxidoreductase (rxn00931), EC 1.5.1.2
   NADP + L-Proline <=> NADPH + H+ + 1-Pyrroline-5-carboxylate  (cytosol)
   Genes: peg.3996

Genes: peg.4575, peg.3996, peg.4573